Gut microbiome atlas model msp_1088: Purine metabolism
Organism: Sutterella sp. UBA1442 (metagenomic species pangenome msp_1088)
67 reactions.
The model file names no subsystems; reactions are grouped by the subsystem or pathway that their identifiers have in BiGG, VMH, KEGG or MetaCyc, so a group may be only a fragment of its pathway.

1. ATP phosphohydrolase (protein-secreting), EC 3.6.1.3, 3.6.1.5, 3.6.1.8, 3.6.1.15, 3.6.3.1, 3.6.3.2, 3.6.3.3, 3.6.3.4, 3.6.3.5, 3.6.3.6, 3.6.3.7, 3.6.3.8, 3.6.3.9, 3.6.3.10, 3.6.3.11, 3.6.3.12, 3.6.3.14, 3.6.3.15, 3.6.3.16, 3.6.3.17, 3.6.3.18, 3.6.3.19, 3.6.3.20, 3.6.3.21, 3.6.3.22, 3.6.3.23, 3.6.3.24, 3.6.3.25, 3.6.3.26, 3.6.3.27, 3.6.3.28, 3.6.3.29, 3.6.3.30, 3.6.3.31, 3.6.3.32, 3.6.3.33, 3.6.3.34, 3.6.3.35, 3.6.3.36, 3.6.3.37, 3.6.3.38, 3.6.3.39, 3.6.3.40, 3.6.3.41, 3.6.3.42, 3.6.3.43, 3.6.3.44, 3.6.3.46, 3.6.3.47, 3.6.3.48, 3.6.3.49, 3.6.3.50, 3.6.3.51, 3.6.3.52, 3.6.3.53, 3.6.4.1, 3.6.4.2, 3.6.4.3, 3.6.4.4, 3.6.4.5, 3.6.4.6, 3.6.4.7, 3.6.4.8, 3.6.4.9, 3.6.4.10, 3.6.4.11, 3.6.1.-
   H2O + ATP => ADP + Phosphate + H+  (cytosol)

2. ATP pyrophosphohydrolase, EC 3.6.1.8
   H2O + ATP => PPi + AMP  (cytosol)

3. ATP pyrophosphate-lyase (cyclizing), EC 4.6.1.1
   ATP => PPi + cAMP  (cytosol)

4. P1,P4-Bis(5'-nucleosyl)-tetraphosphate nucleotidebisphosphohydrolase, EC 3.6.1.41
   H2O + AppppA => 2 ADP  (cytosol)

5. ATP:AMP phosphotransferase, EC 2.7.4.3
   ATP + AMP <=> 2 ADP  (cytosol)

6. ATP:carbamate phosphotransferase, EC 2.7.2.2
   ATP + CO2 + NH3 <=> ADP + H+ + Carbamoylphosphate  (cytosol)

7. AMP phosphoribohydrolase, EC 3.2.2.4
   H2O + AMP <=> ribose-5-phosphate + Adenine  (cytosol)

8. AMP:pyrophosphate phosphoribosyltransferase, EC 2.4.2.7, 2.4.2.8
   PRPP + Adenine => PPi + AMP  (cytosol)

9. Adenosine ribohydrolase, EC 3.2.2.1, 3.2.2.7, 3.2.2.8
   H2O + Adenosine <=> D-Ribose + Adenine  (cytosol)

10. Guanosine ribohydrolase, EC 3.2.2.1, 3.2.2.8
   H2O + Guanosine <=> D-Ribose + Guanine  (cytosol)

11. Inosine ribohydrolase, EC 3.2.2.1, 3.2.2.2, 3.2.2.8
   H2O + Inosine <=> D-Ribose + HYXN  (cytosol)

12. Xanthosine ribohydrolase, EC 3.2.2.1, 3.2.2.8
   H2O + Xanthosine <=> D-Ribose + XAN  (cytosol)

13. XMP:pyrophosphate phosphoribosyltransferase, EC 2.4.2.22, 2.4.2.8
   PRPP + XAN => PPi + XMP  (cytosol)

14. IMP:NAD+ oxidoreductase, EC 1.1.1.205
   H2O + NAD + IMP <=> NADH + H+ + XMP  (cytosol)

15. Xanthosine-5'-phosphate:ammonia ligase (AMP-forming), EC 6.3.4.1, 6.3.5.2
   ATP + NH3 + XMP <=> PPi + AMP + H+ + GMP  (cytosol)

16. ATP:(d)GMP phosphotransferase, EC 2.7.4.8
   ATP + GMP <=> ADP + GDP  (cytosol)

17. Guanosine 5'-monophosphate phosphohydrolase, EC 3.1.3.5, 3.1.3.5
   H2O + GMP => Phosphate + H+ + Guanosine  (cytosol)

18. guanosine:orthophosphate ribosyltransferase, EC 2.4.2.1, 2.4.2.15
   Phosphate + H+ + Guanosine <=> Guanine + Ribose 1-phosphate  (cytosol)

19. GMP:pyrophosphate phosphoribosyltransferase, EC 2.4.2.7, 2.4.2.8, 2.4.2.22
   PRPP + Guanine => PPi + GMP  (cytosol)

20. Deoxyguanosine:orthophosphate ribosyltransferase, EC 2.4.2.1, 2.4.2.4
   Phosphate + H+ + Deoxyguanosine <=> Guanine + deoxyribose-1-phosphate  (cytosol)

21. Deoxyadenosine:orthophosphate ribosyltransferase, EC 2.4.2.1, 2.4.2.4
   Phosphate + H+ + Deoxyadenosine <=> Adenine + deoxyribose-1-phosphate  (cytosol)

22. Adenosine:orthophosphate ribosyltransferase, EC 2.4.2.1
   Phosphate + H+ + Adenosine <=> Adenine + Ribose 1-phosphate  (cytosol)

23. inosine:orthophosphate ribosyltransferase, EC 2.4.2.1, 2.4.2.15
   Phosphate + H+ + Inosine <=> HYXN + Ribose 1-phosphate  (cytosol)

24. IMP:pyrophosphate phosphoribosyltransferase, EC 2.4.2.8
   PRPP + HYXN => PPi + IMP  (cytosol)

25. Inosine 5'-monophosphate phosphohydrolase, EC 3.1.3.5, 3.1.3.5
   H2O + IMP => Phosphate + H+ + Inosine  (cytosol)

26. IMP 1,2-hydrolase (decyclizing), EC 3.5.4.10
   H2O + IMP <=> FAICAR  (cytosol)

27. IMP:L-aspartate ligase (GDP-forming), EC 6.3.4.4
   GTP + L-Aspartate + IMP <=> Phosphate + GDP + 2 H+ + Adenylosuccinate  (cytosol)

28. N6-(1,2-Dicarboxyethyl)AMP AMP-lyase, EC 4.3.2.2
   Adenylosuccinate <=> AMP + Fumarate  (cytosol)

29. 1-(5'-Phosphoribosyl)-5-amino-4-(N-succinocarboxamide)-imidazole, EC 4.3.2.2
   SAICAR <=> Fumarate + AICAR  (cytosol)

30. 10-Formyltetrahydrofolate:5'-phosphoribosyl-5-amino-4-, EC 2.1.2.3
   10-Formyltetrahydrofolate + AICAR => Tetrahydrofolate + FAICAR  (cytosol)

31. Deoxyinosine:orthophosphate ribosyltransferase, EC 2.4.2.1, 2.4.2.4
   Phosphate + H+ + Deoxyinosine <=> HYXN + deoxyribose-1-phosphate  (cytosol)

32. Xanthosine:orthophosphate ribosyltransferase, EC 2.4.2.1
   Phosphate + H+ + Xanthosine <=> XAN + Ribose 1-phosphate  (cytosol)

33. Xanthosine-5'-phosphate:L-glutamine amido-ligase (AMP-forming), EC 6.3.5.2
   H2O + ATP + L-Glutamine + XMP => PPi + AMP + L-Glutamate + H+ + GMP  (cytosol)

34. Xanthosine 5'-phosphate phosphohydrolase, EC 3.1.3.5, 3.1.3.5
   H2O + XMP => Phosphate + H+ + Xanthosine  (cytosol)

35. Adenosine 5'-monophosphate phosphohydrolase, EC 3.1.3.5, 3.1.3.5
   H2O + AMP => Phosphate + H+ + Adenosine  (cytosol)

36. ATP:adenosine 5'-phosphotransferase, EC 2.7.1.20, 2.7.1.74
   ATP + Adenosine => ADP + AMP  (cytosol)

37. Adenosine aminohydrolase, EC 3.5.4.4
   H2O + H+ + Adenosine => NH3 + Inosine  (cytosol)

38. ATP:nucleoside-diphosphate phosphatransferase, EC 2.7.4.6
   ATP + GDP <=> ADP + GTP  (cytosol)

39. ATP:nucleoside-diphosphate phosphatransferase, EC 2.7.4.6
   ATP + NDP <=> ADP + NTP  (cytosol)

40. Guanosine 5'-triphosphate pyrophosphohydrolase, EC 3.6.1.8, 3.6.1.19
   H2O + GTP => PPi + GMP  (cytosol)

41. ATP:GTP 3'-pyrophosphotransferase, EC 2.7.6.5
   ATP + GTP => AMP + Guanosine 5'-triphosphate,3'-diphosphate  (cytosol)

42. Guanosine 3'-diphosphate 5'-triphosphate 5'-phosphohydrolase, EC 3.6.1.11, 3.6.1.40
   H2O + Guanosine 5'-triphosphate,3'-diphosphate => Phosphate + H+ + Guanosine 3',5'-bis(diphosphate)  (cytosol)

43. Guanosine-3',5'-bis(diphosphate) 3'-pyrophosphohydrolase, EC 3.1.7.2
   H2O + Guanosine 3',5'-bis(diphosphate) => PPi + GDP  (cytosol)

44. GTP pyrophosphate-lyase (cyclizing), EC 4.6.1.1, 4.6.1.2
   GTP => PPi + cGMP  (cytosol)

45. 3'-Phosphoadenylylsulfate nucleotidohydrolase, EC 3.6.1.9, 3.6.2.2
   H2O + 3-phosphoadenylylsulfate => Adenosine 3-5-bisphosphate + Sulfate + H+  (cytosol)

46. ATP:nucleoside-diphosphate phosphatransferase, EC 2.7.4.6
   ATP + IDP <=> ADP + ITP  (cytosol)

47. Inosine 5'-triphosphate pyrophosphohydrolase, EC 3.6.1.8, 3.6.1.19
   H2O + ITP => PPi + IMP  (cytosol)

48. ADPribose ribophosphohydrolase, EC 3.6.1.13
   H2O + ADPribose => AMP + ribose-5-phosphate  (cytosol)

49. 5-Phosphoribosylamine:pyrophosphate phosphoribosyltransferase, EC 2.4.2.14
   H2O + L-Glutamine + PRPP => PPi + L-Glutamate + 5-Phosphoribosylamine  (cytosol)

50. 5-Phospho-D-ribosylamine:glycine ligase (ADP-forming), EC 6.3.4.13
   ATP + Glycine + 5-Phosphoribosylamine => ADP + Phosphate + H+ + GAR  (cytosol)

51. 10-Formyltetrahydrofolate:5'-phosphoribosylglycinamide, EC 2.1.2.2
   10-Formyltetrahydrofolate + GAR => H+ + Tetrahydrofolate + N-Formyl-GAR  (cytosol)

52. 5'-Phosphoribosylformylglycinamide:L-glutamine amido-ligase, EC 6.3.5.3
   H2O + ATP + L-Glutamine + N-Formyl-GAR => ADP + Phosphate + L-Glutamate + H+ + 5'-Phosphoribosylformylglycinamidine  (cytosol)

53. 2-(Formamido)-N1-(5-phosphoribosyl)acetamidine cyclo-ligase, EC 6.3.3.1
   ATP + 5'-Phosphoribosylformylglycinamidine <=> ADP + Phosphate + H+ + AIR  (cytosol)

54. 5-amino-1-(5-phospho-D-ribosyl)imidazole:carbon-dioxide ligase, EC 6.3.4.18
   ATP + H2CO3 + AIR => ADP + Phosphate + 2 H+ + 5-phosphoribosyl-5-carboxyaminoimidazole  (cytosol)

55. Deoxyadenosine aminohydrolase, EC 3.5.4.4
   H2O + H+ + Deoxyadenosine => NH3 + Deoxyinosine  (cytosol)

56. XTP pyrophosphohydrolase, EC 3.6.1.19
   H2O + XTP => PPi + XMP  (cytosol)

57. ATP:nucleoside-diphosphate phosphatransferase, EC 2.7.4.6
   ATP + dIDP <=> ADP + dITP  (cytosol)

58. 2'-Deoxyinosine-5'-triphosphate pyrophosphohydrolase, EC 3.6.1.19
   H2O + dITP => PPi + dIMP  (cytosol)

59. 1-(5'-Phosphoribosyl)-5-amino-4-imidazolecarboxamide:pyrophosphate, EC 2.4.2.7
   PRPP + 5-Amino-4-imidazolecarboxyamide => PPi + AICAR  (cytosol)

60. 1-(5-Phosphoribosyl)-5-amino-4-carboxyimidazole:L-aspartate ligase, EC 6.3.2.6
   ATP + L-Aspartate + 5'-Phosphoribosyl-4-carboxy-5-aminoimidazole => ADP + Phosphate + 2 H+ + SAICAR  (cytosol)

61. 5-carboxyamino-1-(5-phospho-D-ribosyl)imidazole carboxymutase, EC 5.4.99.18
   5'-Phosphoribosyl-4-carboxy-5-aminoimidazole => H+ + 5-phosphoribosyl-5-carboxyaminoimidazole  (cytosol)

62. Ribonucleotide reductase: GTP, EC 1.17.4.2
   GTP + trdrd => H2O + dGTP + trdox  (cytosol)

63. 2'-Deoxyguanosine 5'-triphosphate pyrophosphohydrolase, EC 3.6.1.19
   H2O + dGTP => PPi + dGMP  (cytosol)

64. 2'-Deoxyguanosine 5'-monophosphate phosphohydrolase, EC 3.1.3.5, 3.1.3.5
   H2O + dGMP => Phosphate + H+ + Deoxyguanosine  (cytosol)

65. dGTP triphosphohydrolase, EC 3.1.5.1
   H+ + Deoxyguanosine + Triphosphate => H2O + dGTP  (cytosol)

66. ATP:nucleoside-diphosphate phosphatransferase, EC 2.7.4.6
   ATP + dGDP <=> ADP + dGTP  (cytosol)

67. ATP:(d)GMP phosphotransferase, EC 2.7.4.12, 2.7.4.8
   ATP + dGMP <=> ADP + dGDP  (cytosol)